One subsystem of Recon2.2_FBC_trimmed_final (PhysiCelldFBA/dfba_sbml_models), a genome-scale metabolic model of an organism or community that the file does not name: 33 reactions and 18 genes.
The model file names no subsystems; reactions are grouped by the subsystem or pathway that their identifiers have in BiGG, VMH, KEGG or MetaCyc, so a group may be only a fragment of its pathway.

1. dimethylallyltranstransferase, EC 2.5.1.1
   prenyl diphosphate(3-) + isopentenyl diphosphate(3-) => geranyl diphosphate(3-) + diphosphate(3-)  (peroxisome)
   Genes: HGNC_3631

2. geranyltranstransferase, EC 2.5.1.10
   geranyl diphosphate(3-) + isopentenyl diphosphate(3-) => 2-trans,6-trans-farnesyl diphosphate(3-) + diphosphate(3-)  (peroxisome)
   Genes: HGNC_3631

3. hydroxymethylglutaryl-CoA lyase, EC 4.1.3.4
   (3S)-3-hydroxy-3-methylglutaryl-CoA => acetoacetate + acetyl-CoA(4-)  (mitochondrion)
   Genes: HGNC_21359 or HGNC_5005

4. Acetoacetate:CoA ligase (AMP-forming) Butanoate metabolism EC:6.2.1.16
   acetoacetate + ATP(4-) + coenzyme A(4-) => acetoacetyl-CoA(4-) + AMP(2-) + diphosphate(3-)  (mitochondrion)

5. cholesterol monooxygenase, EC 1.14.15.6
   cholesterol + H+ + NADPH(4-) + dioxygen => 20-hydroxycholesterol + H2O + NADP(3-)  (mitochondrion)

6. sterol O-acyltransferase (acyl-Coenzyme A: cholesterol acyltransferase) 1
   cholesterol + palmitoyl-CoA(4-) => coenzyme A(4-) + cholesterol ester  (cytoplasm)
   Genes: HGNC_11177

7. Farnesyl-diphosphate:farnesyl-diphosphate farnesyltransferase Biosynthesis of steroids EC:2.5.1.21
   2 2-trans,6-trans-farnesyl diphosphate(3-) <=> presqualene diphosphate(3-) + diphosphate(3-)  (endoplasmic reticulum)
   Genes: HGNC_3629

8. Presqualene diphosphate:farnesyl-diphosphate farnesyltransferase Biosynthesis of steroids EC:2.5.1.21
   presqualene diphosphate(3-) + H+ + NADPH(4-) <=> NADP(3-) + diphosphate(3-) + squalene  (endoplasmic reticulum)
   Genes: HGNC_3629

9. C-3 sterol dehydrogenase (4-methylzymosterol)
   4beta-methylzymosterol-4alpha-carboxylic acid + NADP(3-) => 3-dehydro-4-methylzymosterol + CO2 + H+ + NADPH(4-)  (endoplasmic reticulum)
   Genes: HGNC_13398

10. C-4 methyl sterol oxidase
   3-dehydro-4-methylzymosterol + NADP(3-) + dioxygen => CO2 + H+ + NADPH(4-) + zymosterol intermediate 2  (endoplasmic reticulum)
   Genes: HGNC_13398

11. C-3 sterol keto reductase (zymosterol)
   H+ + NADPH(4-) + zymosterol intermediate 2 => NADP(3-) + zymosterol  (endoplasmic reticulum)
   Genes: HGNC_5213

12. lanosterol D24-reductase Biosynthesis of steroids EC:1.3.1.72
   5alpha-cholest-7-en-3beta-ol + NADP(3-) <=> 5alpha-cholesta-7,24-dien-3beta-ol + H+ + NADPH(4-)  (endoplasmic reticulum)
   Genes: HGNC_2859

13. 24-dehydrocholesterol reductase [Precursor]
   5alpha-cholesta-7,24-dien-3beta-ol + FADH2(2-) => FAD + 5alpha-cholest-7-en-3beta-ol  (endoplasmic reticulum)
   Genes: HGNC_2651 or HGNC_2859

14. Lathosterol oxidase, EC 1.14.21.6
   H+ + 5alpha-cholest-7-en-3beta-ol + NADPH(4-) + dioxygen => cholesta-5,7-dien-3beta-ol + 2 H2O + NADP(3-)  (endoplasmic reticulum)
   Genes: HGNC_10547 or HGNC_2651

15. 7-dehydrocholesterol reductase, EC 1.3.1.21
   cholesta-5,7-dien-3beta-ol + H+ + NADPH(4-) => cholesterol + NADP(3-)  (endoplasmic reticulum)
   Genes: HGNC_2860

16. delta24-sterol reductase Biosynthesis of steroids EC:1.3.1.72
   H+ + NADPH(4-) + zymosterol <=> NADP(3-) + 5alpha-cholest-8-en-3beta-ol  (endoplasmic reticulum)
   Genes: HGNC_2859

17. 3-beta-hydroxysteroid-delta(8),delta(7)-isomerase, EC 5.3.3.5
   5alpha-cholest-8-en-3beta-ol => 5alpha-cholest-7-en-3beta-ol  (endoplasmic reticulum)
   Genes: HGNC_3133

18. Lathosterol oxidase
   5alpha-cholesta-7,24-dien-3beta-ol + H+ + NADPH(4-) + dioxygen => 7-dehydrodesmosterol + 2 H2O + NADP(3-)  (endoplasmic reticulum)
   Genes: HGNC_10547

19. 7-dehydrocholesterol reductase, EC 1.3.1.21
   7-dehydrodesmosterol + H+ + NADPH(4-) => desmosterol + NADP(3-)  (endoplasmic reticulum)
   Genes: HGNC_2860

20. 24-dehydrocholesterol reductase [Precursor]
   desmosterol + FADH2(2-) => cholesterol + FAD  (endoplasmic reticulum)
   Genes: HGNC_2859

21. C-4 sterol methyl oxidase (4,4-dimethylzymosterol)
   14-demethyllanosterol + 3 H+ + 3 NADPH(4-) + 3 dioxygen => 4beta-methylzymosterol-4alpha-carboxylic acid + 4 H2O + 3 NADP(3-)  (endoplasmic reticulum)
   Genes: HGNC_10545

22. C-3 sterol dehydrogenase (4-methylzymosterol), EC 5.3.3.1
   4beta-methylzymosterol-4alpha-carboxylic acid + NAD(1-) => 3-dehydro-4-methylzymosterol + CO2 + H+ + NADH(2-)  (endoplasmic reticulum)
   Genes: HGNC_13398

23. C-4 methyl sterol oxidase
   3-dehydro-4-methylzymosterol + NAD(1-) + dioxygen => CO2 + H+ + NADH(2-) + zymosterol intermediate 2  (endoplasmic reticulum)
   Genes: HGNC_10545 or HGNC_13398

24. Squalene epoxidase, endoplasmic reticular (NADP), EC 1.14.13.132, 1.14.14.17, 1.14.99.7
   H+ + NADPH(4-) + dioxygen + squalene => (S)-2,3-epoxysqualene + H2O + NADP(3-)  (endoplasmic reticulum)
   Genes: HGNC_11279

25. Squalene synthase, EC 2.5.1.21
   2 2-trans,6-trans-farnesyl diphosphate(3-) + H+ + NADPH(4-) => NADP(3-) + 2 diphosphate(3-) + squalene  (endoplasmic reticulum)
   Genes: HGNC_3629

26. 24-dehydrocholesterol reductase [Precursor]
   FADH2(2-) + zymosterol => FAD + 5alpha-cholest-8-en-3beta-ol  (endoplasmic reticulum)
   Genes: HGNC_2859

27. 3-beta-hydroxysteroid-delta(8),delta(7)-isomerase, EC 5.3.3.5
   zymosterol => 5alpha-cholesta-7,24-dien-3beta-ol  (endoplasmic reticulum)
   Genes: HGNC_3133

28. esterification of cholesterol to cholesterol ester within enterocytes
   fatty acyl-CoA + cholesterol => coenzyme A(4-) + 4 H+ + cholesterol ester  (cytoplasm)
   Genes: HGNC_11177 or HGNC_11178

29. acetyl-CoA C-acetyltransferase, mitochondrial, EC 2.3.1.9
   2 acetyl-CoA(4-) => acetoacetyl-CoA(4-) + coenzyme A(4-)  (peroxisome)
   Genes: HGNC_94

30. (S)-3-Hydroxy-3-methylglutaryl-CoA acetoacetyl-CoA-lyase (CoA-acetylating) Synthesis and degradation of ketone bodies / Valine, leucine and isoleucine degradation / Butanoate metabolism EC:2.3.3.10
   acetoacetyl-CoA(4-) + acetyl-CoA(4-) + H2O => coenzyme A(4-) + H+ + (3S)-3-hydroxy-3-methylglutaryl-CoA  (peroxisome)
   Genes: HGNC_5007

31. hydroxymethylglutaryl-CoA lyase, EC 4.1.3.4
   (3S)-3-hydroxy-3-methylglutaryl-CoA => acetoacetate + acetyl-CoA(4-)  (peroxisome)
   Genes: HGNC_5005

32. cytochrome P450 lanosterol 14-alpha-demethylase (NADP)
   2 H+ + lanosterol + 3 NADPH(4-) + 3 dioxygen => 4,4-dimethyl-5alpha-cholesta-8,14,24-trien-3beta-ol + formate + 4 H2O + 3 NADP(3-)  (cytoplasm)
   Genes: HGNC_2648

33. RE3181
   4,4-dimethyl-5alpha-cholesta-8,14,24-trien-3beta-ol + formate + 2 H2O + NADP(3-) => lanosterol + NADPH(4-) + 2 dioxygen  (cytoplasm)

Genes: HGNC_94, HGNC_13398, HGNC_5213, HGNC_10545, HGNC_2859, HGNC_2651, HGNC_2860, HGNC_3631, HGNC_3133, HGNC_21359, HGNC_5005, HGNC_2648, HGNC_10547, HGNC_11177, HGNC_11279, HGNC_3629, HGNC_5007, HGNC_11178

Subsystem: Cholesterol metabolism